Pathway: Arginine biosynthesis - Streptomyces sp. FR-008
KEGG pathway stfr00220
Organism: Streptomyces sp. FR-008 (Prokaryotes > Bacteria > Actinomycetota > Streptomyces)
Genes are placed on KEGG's reference pathway by orthology. The organism may not use every step.
Only part of this genome's gene assignments is listed here.
Class: Metabolism > Amino acid metabolism

## Ornithine-ammonia cycle (module M00978, complete in this genome)
1. Ammonia => L-Glutamine. Reaction R00253.
2. L-Glutamine => Carbamoyl phosphate. 2 ATP + L-Glutamine + HCO3- + H2O <=> 2 ADP + Orthophosphate + L-Glutamate + Carbamoyl phosphate (R00575, EC 6.3.5.5). Catalysed by carbamoyl-phosphate synthase large subunit: carB (SFR_6243); carbamoyl-phosphate synthase small subunit: carA (SFR_6242).
3. Carbamoyl phosphate => L-Citrulline. Carbamoyl phosphate + L-Ornithine <=> Orthophosphate + L-Citrulline (R01398, EC 2.1.3.3). Catalysed by ornithine carbamoyltransferase: arcB (SFR_1134).
4. L-Citrulline => N-(L-Arginino)succinate. ATP + L-Citrulline + L-Aspartate <=> AMP + Diphosphate + N-(L-Arginino)succinate (R01954, EC 6.3.4.5). Catalysed by argininosuccinate synthase: SFR_2001.
5. N-(L-Arginino)succinate => L-Arginine. N-(L-Arginino)succinate <=> Fumarate + L-Arginine (R01086, EC 4.3.2.1). Catalysed by argininosuccinate lyase: SFR_6148.
6. L-Arginine => CO2 + Ammonia. Reaction R13308.

## Arginine biosynthesis, glutamate => acetylcitrulline => arginine (module M00845, partly present)
1. L-Glutamate => N-Acetyl-L-glutamate. Reaction R00259.
2. N-Acetyl-L-glutamate => N-Acetyl-L-glutamate 5-phosphate. ATP + N-Acetyl-L-glutamate <=> ADP + N-Acetyl-L-glutamate 5-phosphate (R02649, EC 2.7.2.8). Catalysed by acetylglutamate kinase: argB (SFR_6140).
3. N-Acetyl-L-glutamate 5-phosphate => N-Acetyl-L-glutamate 5-semialdehyde. N-Acetyl-L-glutamate 5-semialdehyde + Orthophosphate + NADP+ <=> N-Acetyl-L-glutamate 5-phosphate + NADPH + H+ (R03443, EC 1.2.1.38). Catalysed by N-acetyl-gamma-glutamyl-phosphate reductase: argC (SFR_6137).
4. N-Acetyl-L-glutamate 5-semialdehyde => N-Acetylornithine. N-Acetylornithine + 2-Oxoglutarate <=> N-Acetyl-L-glutamate 5-semialdehyde + L-Glutamate (R02283, EC 2.6.1.11). Catalysed by acetylornithine/N-succinyldiaminopimelate aminotransferase: argD (SFR_6141).
5. N-Acetylornithine + Carbamoyl phosphate => N-Acetyl-L-citrulline. Reaction R07245.
6. N-Acetyl-L-citrulline => L-Citrulline. Reaction R09107.
7. L-Citrulline + L-Aspartate => N-(L-Arginino)succinate. Reaction R01954 (SFR_2001), as in step 4 of module M00978.
8. N-(L-Arginino)succinate => L-Arginine + Fumarate. Reaction R01086 (SFR_6148), as in step 5 of module M00978.

## Further reactions
* L-Glutamate <=> Ammonia. L-Glutamate + NADP+ + H2O <=> 2-Oxoglutarate + Ammonia + NADPH + H+ (R00248, EC 1.4.1.4). Catalysed by glutamate dehydrogenase (NADP+): gdhA (SFR_3876).
* L-Arginine <=> L-Citrulline. L-Arginine + H2O <=> L-Citrulline + Ammonia (R00552, EC 3.5.3.6). Catalysed by arginine deiminase: SFR_1135.
* L-Glutamine => Ammonia. L-Glutamine + H2O <=> L-Glutamate + Ammonia (R00256, EC 3.5.1.2, 6.3.5.5). Catalysed by carbamoyl-phosphate synthase large subunit: carB; carbamoyl-phosphate synthase small subunit: carA; phosphoribosylformylglycinamidine synthase subunit PurQ / glutaminase: SFR_3442.
* Urea => Ammonia + HCO3-. Urea + 2 H2O <=> HCO3- + 2 Ammonia (R13420, EC 3.5.1.5). Catalysed by urease subunit gamma: SFR_5221, ureA (SFR_6468).
* 2-Oxoglutarate => L-Glutamate. L-Alanine + 2-Oxoglutarate <=> Pyruvate + L-Glutamate (R00258, EC 2.6.1.2). Catalysed by alanine-synthesizing transaminase: SFR_4777.
* 2-Oxoglutarate => L-Glutamate. L-Aspartate + 2-Oxoglutarate <=> Oxaloacetate + L-Glutamate (R00355, EC 2.6.1.1). Catalysed by aspartate aminotransferase: aspB (SFR_4357).

## Modules complete in this genome
* Arginine biosynthesis, ornithine => arginine (M00844)
* Ornithine-ammonia cycle (M00978)
